# Biosynthesis of secondary metabolites - Pectobacterium araliae (part 1 of 2)
KEGG pathway parl01110
Organism: Pectobacterium araliae (Prokaryotes > Bacteria > Enterobacteria > Pectobacterium)
Projected from a reference pathway through KEGG orthologs, so not all of it need apply to this organism.
Only part of this genome's gene assignments is listed here.
Class: Pathway map

[Heme biosynthesis, plants and bacteria, glutamate => heme (module M00121, complete in this genome)]
(1) L-Glutamate <=> L-Glutamyl-tRNA(Glu). tRNA(Glu) + L-Glutamate + ATP <=> L-Glutamyl-tRNA(Glu) + Diphosphate + AMP (R05578, EC 6.1.1.17). Catalysed by glutamyl-tRNA synthetase: gltX (PEC302110_28840).
(2) L-Glutamyl-tRNA(Glu) <=> (S)-4-Amino-5-oxopentanoate. L-Glutamyl-tRNA(Glu) + NADPH + H+ <=> (S)-4-Amino-5-oxopentanoate + tRNA(Glu) + NADP+ (R04109, EC 1.2.1.70). Catalysed by glutamyl-tRNA reductase: hemA (PEC302110_20770).
(3) (S)-4-Amino-5-oxopentanoate <=> 5-Aminolevulinate. 5-Aminolevulinate <=> (S)-4-Amino-5-oxopentanoate (R02272, EC 5.4.3.8). Catalysed by glutamate-1-semialdehyde 2,1-aminomutase: hemL (PEC302110_28980).
(4) 5-Aminolevulinate <=> Porphobilinogen. 2 5-Aminolevulinate <=> Porphobilinogen + 2 H2O (R00036, EC 4.2.1.24). Catalysed by porphobilinogen synthase: hemB (PEC302110_37840).
(5) Porphobilinogen <=> Hydroxymethylbilane. 4 Porphobilinogen + H2O <=> Hydroxymethylbilane + 4 Ammonia (R00084, EC 2.5.1.61). Catalysed by hydroxymethylbilane synthase: hemC (PEC302110_01840).
(6) Hydroxymethylbilane <=> Uroporphyrinogen III. Hydroxymethylbilane <=> Uroporphyrinogen III + H2O (R03165, EC 4.2.1.75). Catalysed by uroporphyrinogen-III synthase: hemD (PEC302110_01830).
(7) Uroporphyrinogen III <=> Coproporphyrinogen III. Uroporphyrinogen III <=> Coproporphyrinogen III + 4 CO2 (R03197, EC 4.1.1.37). Catalysed by uroporphyrinogen decarboxylase: PEC302110_06970, hemE (PEC302110_37500).
(8) Coproporphyrinogen III <=> Protoporphyrinogen IX. Coproporphyrinogen III + Oxygen <=> Protoporphyrinogen IX + 2 CO2 + 2 H2O (R03220, EC 1.3.3.3). Catalysed by coproporphyrinogen III oxidase: hemF (PEC302110_07730). Alternatively: Coproporphyrinogen III + 2 S-Adenosyl-L-methionine <=> Protoporphyrinogen IX + 2 CO2 + 2 L-Methionine + 2 5'-Deoxyadenosine (R06895, EC 1.3.98.3). Catalysed by oxygen-independent coproporphyrinogen III oxidase: hemN (PEC302110_40440).
(9) Protoporphyrinogen IX <=> Protoporphyrin. Protoporphyrinogen IX + 3 Quinone <=> Protoporphyrin + 3 Hydroquinone (R09489, EC 1.3.5.3). Catalysed by menaquinone-dependent protoporphyrinogen oxidase: hemG (PEC302110_37750).
(10) Protoporphyrin <=> Heme. Protoporphyrin + Fe2+ <=> Heme + 2 H+ (R00310, EC 4.98.1.1). Catalysed by protoporphyrin/coproporphyrin ferrochelatase: hemH (PEC302110_10640).

[Histidine biosynthesis, PRPP => histidine (module M00026, complete in this genome)]
(1) 5-Phospho-alpha-D-ribose 1-diphosphate <=> 1-(5-Phospho-D-ribosyl)-ATP. 1-(5-Phospho-D-ribosyl)-ATP + Diphosphate <=> ATP + 5-Phospho-alpha-D-ribose 1-diphosphate (R01071, EC 2.4.2.17). Catalysed by ATP phosphoribosyltransferase: hisG (PEC302110_17390).
(2) 1-(5-Phospho-D-ribosyl)-ATP <=> Phosphoribosyl-AMP. 1-(5-Phospho-D-ribosyl)-ATP + H2O <=> Phosphoribosyl-AMP + Diphosphate (R04035, EC 3.6.1.31). Catalysed by phosphoribosyl-AMP cyclohydrolase / phosphoribosyl-ATP pyrophosphohydrolase: hisIE (PEC302110_17320).
(3) Phosphoribosyl-AMP <=> 5-(5-Phospho-D-ribosylaminoformimino)-1-(5-phosphoribosyl)-imidazole-4-carboxamide. Phosphoribosyl-AMP + H2O <=> 5-(5-Phospho-D-ribosylaminoformimino)-1-(5-phosphoribosyl)-imidazole-4-carboxamide (R04037, EC 3.5.4.19). Catalysed by phosphoribosyl-AMP cyclohydrolase / phosphoribosyl-ATP pyrophosphohydrolase: hisIE.
(4) 5-(5-Phospho-D-ribosylaminoformimino)-1-(5-phosphoribosyl)-imidazole-4-carboxamide <=> N-(5'-Phospho-D-1'-ribulosylformimino)-5-amino-1-(5''-phospho-D-ribosyl)-4-imidazolecarboxamide (R04640, EC 5.3.1.16). Catalysed by phosphoribosylformimino-5-aminoimidazole carboxamide ribotide isomerase: hisA (PEC302110_17340).
(5) N-(5'-Phospho-D-1'-ribulosylformimino)-5-amino-1-(5''-phospho-D-ribosyl)-4-imidazolecarboxamide <=> D-erythro-1-(Imidazol-4-yl)glycerol 3-phosphate. N-(5'-Phospho-D-1'-ribulosylformimino)-5-amino-1-(5''-phospho-D-ribosyl)-4-imidazolecarboxamide + L-Glutamine <=> D-erythro-1-(Imidazol-4-yl)glycerol 3-phosphate + 1-(5'-Phosphoribosyl)-5-amino-4-imidazolecarboxamide + L-Glutamate (R04558, EC 4.3.2.10). Catalysed by imidazole glycerol-phosphate synthase subunit HisF: hisF (PEC302110_17330); imidazole glycerol-phosphate synthase subunit HisH: hisH (PEC302110_17350).
(6) D-erythro-1-(Imidazol-4-yl)glycerol 3-phosphate <=> 3-(Imidazol-4-yl)-2-oxopropyl phosphate. D-erythro-1-(Imidazol-4-yl)glycerol 3-phosphate <=> 3-(Imidazol-4-yl)-2-oxopropyl phosphate + H2O (R03457, EC 4.2.1.19). Catalysed by imidazoleglycerol-phosphate dehydratase / histidinol-phosphatase: hisB (PEC302110_17360).
(7) 3-(Imidazol-4-yl)-2-oxopropyl phosphate <=> L-Histidinol phosphate. Reaction R03243.
(8) L-Histidinol phosphate <=> L-Histidinol. L-Histidinol phosphate + H2O <=> L-Histidinol + Orthophosphate (R03013, EC 3.1.3.15). Catalysed by imidazoleglycerol-phosphate dehydratase / histidinol-phosphatase: hisB; histidinol-phosphatase: hisN (PEC302110_21040).
(9) L-Histidinol <=> L-Histidinal. L-Histidinol + NAD+ <=> L-Histidinal + NADH + H+ (R03012, EC 1.1.1.23). Catalysed by histidinol dehydrogenase: hisD (PEC302110_17380).
(10) L-Histidinal <=> L-Histidine. L-Histidinal + H2O + NAD+ <=> L-Histidine + NADH + H+ (R01163, EC 1.1.1.23). Catalysed by histidinol dehydrogenase: hisD.

[Ubiquinone biosynthesis, prokaryotes, chorismate (+ polyprenyl-PP) => ubiquinol (module M00117, complete in this genome)]
(1) Chorismate <=> 4-Hydroxybenzoate. 4-Hydroxybenzoate + Pyruvate <=> Chorismate (R01302, EC 4.1.3.40). Catalysed by chorismate lyase: ubiC (PEC302110_34340).
(2) 4-Hydroxybenzoate + all-trans-Polyprenyl diphosphate <=> 4-Hydroxy-3-polyprenylbenzoate. all-trans-Polyprenyl diphosphate + 4-Hydroxybenzoate <=> 4-Hydroxy-3-polyprenylbenzoate + Diphosphate (R05000, EC 2.5.1.39). Catalysed by 4-hydroxybenzoate polyprenyltransferase: ubiA (PEC302110_34330).
(3) 4-Hydroxy-3-polyprenylbenzoate <=> 2-Polyprenylphenol. 2-Polyprenylphenol + CO2 <=> 4-Hydroxy-3-polyprenylbenzoate (R04985, EC 4.1.1.98). Catalysed by 4-hydroxy-3-polyprenylbenzoate decarboxylase: ubiD (PEC302110_37820).
(4) 2-Polyprenylphenol <=> 2-Polyprenyl-6-hydroxyphenol. 2-Polyprenylphenol + NADPH + H+ + Oxygen <=> 2-Polyprenyl-6-hydroxyphenol + NADP+ + H2O (R08768, EC 1.14.13.240). Catalysed by 2-polyprenylphenol 6-hydroxylase: ubiI (PEC302110_34960).
(5) 2-Polyprenyl-6-hydroxyphenol <=> 2-Polyprenyl-6-methoxyphenol. 2-Polyprenyl-6-hydroxyphenol + S-Adenosyl-L-methionine <=> 2-Polyprenyl-6-methoxyphenol + S-Adenosyl-L-homocysteine (R08769, EC 2.1.1.222). Catalysed by 2-polyprenyl-6-hydroxyphenyl methylase / 3-demethylubiquinone-9 3-methyltransferase: ubiG (PEC302110_10800).
(6) 2-Polyprenyl-6-methoxyphenol <=> 2-Methoxy-6-all-trans-polyprenyl-1,4-benzoquinol. 2-Polyprenyl-6-methoxyphenol + Oxygen <=> 2-Methoxy-6-all-trans-polyprenyl-1,4-benzoquinol + H2O (R12658, EC 1.14.13.-). Catalysed by 2-octaprenyl-6-methoxyphenol hydroxylase: ubiH (PEC302110_34950).
(7) 2-Methoxy-6-all-trans-polyprenyl-1,4-benzoquinol <=> 5-Methoxy-2-methyl-3-(all-trans-polyprenyl)benzene-1,4-diol. S-Adenosyl-L-methionine + 2-Methoxy-6-all-trans-polyprenyl-1,4-benzoquinol <=> S-Adenosyl-L-homocysteine + 5-Methoxy-2-methyl-3-(all-trans-polyprenyl)benzene-1,4-diol (R09737, EC 2.1.1.201). Catalysed by demethylmenaquinone methyltransferase / 2-methoxy-6-polyprenyl-1,4-benzoquinol methylase: ubiE (PEC302110_37920).
(8) 5-Methoxy-2-methyl-3-(all-trans-polyprenyl)benzene-1,4-diol <=> 3-Demethylubiquinol. 5-Methoxy-2-methyl-3-(all-trans-polyprenyl)benzene-1,4-diol + Reduced acceptor + Oxygen <=> 3-Demethylubiquinol + Acceptor + H2O (R12067, EC 1.14.99.60). Catalysed by 3-demethoxyubiquinol 3-hydroxylase: ubiF (PEC302110_11850).
(9) 3-Demethylubiquinol <=> Ubiquinol. S-Adenosyl-L-methionine + 3-Demethylubiquinol <=> S-Adenosyl-L-homocysteine + Ubiquinol (R12657, EC 2.1.1.64). Catalysed by 2-polyprenyl-6-hydroxyphenyl methylase / 3-demethylubiquinone-9 3-methyltransferase: ubiG.

[C5 isoprenoid biosynthesis, non-mevalonate pathway (module M00096, complete in this genome)]
(1) D-Glyceraldehyde 3-phosphate + Pyruvate <=> 1-Deoxy-D-xylulose 5-phosphate. Pyruvate + D-Glyceraldehyde 3-phosphate <=> 1-Deoxy-D-xylulose 5-phosphate + CO2 (R05636, EC 2.2.1.7). Catalysed by 1-deoxy-D-xylulose-5-phosphate synthase: dxs (PEC302110_10100).
(2) 1-Deoxy-D-xylulose 5-phosphate <=> 2-C-Methyl-D-erythritol 4-phosphate. 2-C-Methyl-D-erythritol 4-phosphate + NADP+ <=> 1-Deoxy-D-xylulose 5-phosphate + NADPH + H+ (R05688, EC 1.1.1.267). Catalysed by 1-deoxy-D-xylulose-5-phosphate reductoisomerase: ispC (PEC302110_09250).
(3) 2-C-Methyl-D-erythritol 4-phosphate <=> 4-(Cytidine 5'-diphospho)-2-C-methyl-D-erythritol. 2-C-Methyl-D-erythritol 4-phosphate + CTP <=> 4-(Cytidine 5'-diphospho)-2-C-methyl-D-erythritol + Diphosphate (R05633, EC 2.7.7.60). Catalysed by 2-C-methyl-D-erythritol 4-phosphate cytidylyltransferase: ispD (PEC302110_31170).
(4) 4-(Cytidine 5'-diphospho)-2-C-methyl-D-erythritol <=> 2-Phospho-4-(cytidine 5'-diphospho)-2-C-methyl-D-erythritol. 4-(Cytidine 5'-diphospho)-2-C-methyl-D-erythritol + ATP <=> 2-Phospho-4-(cytidine 5'-diphospho)-2-C-methyl-D-erythritol + ADP (R05634, EC 2.7.1.148). Catalysed by 4-diphosphocytidyl-2-C-methyl-D-erythritol kinase: ispE (PEC302110_20790).
(5) 2-Phospho-4-(cytidine 5'-diphospho)-2-C-methyl-D-erythritol <=> 2-C-Methyl-D-erythritol 2,4-cyclodiphosphate. 2-Phospho-4-(cytidine 5'-diphospho)-2-C-methyl-D-erythritol <=> 2-C-Methyl-D-erythritol 2,4-cyclodiphosphate + CMP (R05637, EC 4.6.1.12). Catalysed by 2-C-methyl-D-erythritol 2,4-cyclodiphosphate synthase: ispF (PEC302110_31160).
(6) 2-C-Methyl-D-erythritol 2,4-cyclodiphosphate <=> 1-Hydroxy-2-methyl-2-butenyl 4-diphosphate. 2-C-Methyl-D-erythritol 2,4-cyclodiphosphate + 2 Reduced ferredoxin <=> 1-Hydroxy-2-methyl-2-butenyl 4-diphosphate + H2O + 2 Oxidized ferredoxin (R08689, EC 1.17.7.1). Catalysed by (E)-4-hydroxy-3-methylbut-2-enyl-diphosphate synthase: ispG (PEC302110_28120). Alternatively: 1-Hydroxy-2-methyl-2-butenyl 4-diphosphate + H2O + Oxidized flavodoxin <=> 2-C-Methyl-D-erythritol 2,4-cyclodiphosphate + Reduced flavodoxin (R10859, EC 1.17.7.3). Catalysed by (E)-4-hydroxy-3-methylbut-2-enyl-diphosphate synthase: ispG.
(7) 1-Hydroxy-2-methyl-2-butenyl 4-diphosphate <=> Isopentenyl diphosphate. 1-Hydroxy-2-methyl-2-butenyl 4-diphosphate + 2 Reduced ferredoxin + 2 H+ <=> Isopentenyl diphosphate + 2 Oxidized ferredoxin + H2O (R05884, EC 1.17.7.4). Catalysed by 4-hydroxy-3-methylbut-2-en-1-yl diphosphate reductase: ispH (PEC302110_05500).
(8) Isopentenyl diphosphate <=> Dimethylallyl diphosphate (R01123, EC 5.3.3.2). Catalysed by isopentenyl-diphosphate Delta-isomerase: idi (PEC302110_15800).

[Valine/isoleucine biosynthesis, pyruvate => valine / 2-oxobutanoate => isoleucine (module M00019, complete in this genome)]
(1) Pyruvate <=> (S)-2-Acetolactate. (S)-2-Acetolactate + CO2 <=> 2 Pyruvate (R00226, EC 2.2.1.6). Catalysed by acetolactate synthase I/II/III large subunit: ilvB (PEC302110_05740), alsS (PEC302110_06490); acetolactate synthase I/III small subunit: ilvN_1 (PEC302110_05730), ilvN_2 (PEC302110_05910); acetolactate synthase II small subunit: ilvM (PEC302110_38080).
(2) (S)-2-Acetolactate <=> 3-Hydroxy-3-methyl-2-oxobutanoic acid (R05071, EC 1.1.1.86). Catalysed by ketol-acid reductoisomerase: ilvC (PEC302110_01430).
(3) 3-Hydroxy-3-methyl-2-oxobutanoic acid <=> (R)-2,3-Dihydroxy-3-methylbutanoate. (R)-2,3-Dihydroxy-3-methylbutanoate + NADP+ <=> 3-Hydroxy-3-methyl-2-oxobutanoic acid + NADPH + H+ (R04440, EC 1.1.1.86). Catalysed by ketol-acid reductoisomerase: ilvC.
  Alternative to steps 2-3: (S)-2-Acetolactate => (R)-2,3-Dihydroxy-3-methylbutanoate. (R)-2,3-Dihydroxy-3-methylbutanoate + NADP+ <=> (S)-2-Acetolactate + NADPH + H+ (R04439, EC 1.1.1.86). Catalysed by ketol-acid reductoisomerase: ilvC.
(4) (R)-2,3-Dihydroxy-3-methylbutanoate <=> 3-Methyl-2-oxobutanoic acid. (R)-2,3-Dihydroxy-3-methylbutanoate <=> 3-Methyl-2-oxobutanoic acid + H2O (R04441, EC 4.2.1.9). Catalysed by dihydroxy-acid dehydratase: ilvD (PEC302110_38060).
(5) 3-Methyl-2-oxobutanoic acid <=> L-Valine. Reaction R01214.
(6) New starting compound: 2-Oxobutanoate <=> (S)-2-Aceto-2-hydroxybutanoate. Pyruvate + 2-Oxobutanoate <=> (S)-2-Aceto-2-hydroxybutanoate + CO2 (R08648, EC 2.2.1.6). Catalysed by acetolactate synthase I/II/III large subunit: ilvB, alsS; acetolactate synthase I/III small subunit: ilvN_1, ilvN_2; acetolactate synthase II small subunit: ilvM.
(7) (S)-2-Aceto-2-hydroxybutanoate <=> (R)-3-Hydroxy-3-methyl-2-oxopentanoate (R05069, EC 1.1.1.86). Catalysed by ketol-acid reductoisomerase: ilvC.
(8) (R)-3-Hydroxy-3-methyl-2-oxopentanoate <=> (R)-2,3-Dihydroxy-3-methylpentanoate. (R)-2,3-Dihydroxy-3-methylpentanoate + NADP+ <=> (R)-3-Hydroxy-3-methyl-2-oxopentanoate + NADPH + H+ (R05068, EC 1.1.1.86). Catalysed by ketol-acid reductoisomerase: ilvC.
(9) (R)-2,3-Dihydroxy-3-methylpentanoate <=> (S)-3-Methyl-2-oxopentanoic acid. (R)-2,3-Dihydroxy-3-methylpentanoate <=> (S)-3-Methyl-2-oxopentanoic acid + H2O (R05070, EC 4.2.1.9). Catalysed by dihydroxy-acid dehydratase: ilvD.
(10) (S)-3-Methyl-2-oxopentanoic acid <=> L-Isoleucine. Reaction R02199.

[Siroheme biosynthesis, glutamyl-tRNA => siroheme (module M00846, complete in this genome)]
(1) L-Glutamyl-tRNA(Glu) <=> (S)-4-Amino-5-oxopentanoate. Reaction R04109 (hemA), as in step 2 of module M00121.
(2) (S)-4-Amino-5-oxopentanoate <=> 5-Aminolevulinate. Reaction R02272 (hemL), as in step 3 of module M00121.
(3) 5-Aminolevulinate <=> Porphobilinogen. Reaction R00036 (hemB), as in step 4 of module M00121.
(4) Porphobilinogen <=> Hydroxymethylbilane. Reaction R00084 (hemC), as in step 5 of module M00121.
(5) Hydroxymethylbilane <=> Uroporphyrinogen III. Reaction R03165 (hemD), as in step 6 of module M00121.
(6) Uroporphyrinogen III <=> Precorrin 2. 2 S-Adenosyl-L-methionine + Uroporphyrinogen III <=> 2 S-Adenosyl-L-homocysteine + Precorrin 2 (R03194, EC 2.1.1.107). Catalysed by uroporphyrin-III C-methyltransferase / precorrin-2 dehydrogenase / sirohydrochlorin ferrochelatase: cysG_1 (PEC302110_02930), cysG_2 (PEC302110_31230); uroporphyrin-III C-methyltransferase: hemX (PEC302110_01820).
(7) Precorrin 2 <=> Sirohydrochlorin. Precorrin 2 + NAD+ <=> Sirohydrochlorin + NADH + H+ (R03947, EC 1.3.1.76). Catalysed by uroporphyrin-III C-methyltransferase / precorrin-2 dehydrogenase / sirohydrochlorin ferrochelatase: cysG_1, cysG_2.
(8) Sirohydrochlorin <=> Siroheme. Siroheme + 2 H+ <=> Fe2+ + Sirohydrochlorin (R02864, EC 4.99.1.4). Catalysed by uroporphyrin-III C-methyltransferase / precorrin-2 dehydrogenase / sirohydrochlorin ferrochelatase: cysG_1, cysG_2.

[Menaquinone biosynthesis, chorismate (+ polyprenyl-PP) => menaquinol (module M00116, complete in this genome)]
(1) Chorismate <=> Isochorismate (R01717, EC 5.4.4.2). Catalysed by menaquinone-specific isochorismate synthase: menF (PEC302110_10900).
(2) Isochorismate <=> 2-Succinyl-5-enolpyruvyl-6-hydroxy-3-cyclohexene-1-carboxylate. Isochorismate + 2-Oxoglutarate <=> 2-Succinyl-5-enolpyruvyl-6-hydroxy-3-cyclohexene-1-carboxylate + CO2 (R08165, EC 2.2.1.9). Catalysed by 2-succinyl-5-enolpyruvyl-6-hydroxy-3-cyclohexene-1-carboxylate synthase: menD (PEC302110_10910).
(3) 2-Succinyl-5-enolpyruvyl-6-hydroxy-3-cyclohexene-1-carboxylate <=> (1R,6R)-6-Hydroxy-2-succinylcyclohexa-2,4-diene-1-carboxylate. 2-Succinyl-5-enolpyruvyl-6-hydroxy-3-cyclohexene-1-carboxylate <=> (1R,6R)-6-Hydroxy-2-succinylcyclohexa-2,4-diene-1-carboxylate + Pyruvate (R08166, EC 4.2.99.20). Catalysed by 2-succinyl-6-hydroxy-2,4-cyclohexadiene-1-carboxylate synthase: menH (PEC302110_10920).
(4) (1R,6R)-6-Hydroxy-2-succinylcyclohexa-2,4-diene-1-carboxylate <=> 2-Succinylbenzoate. 2-Succinylbenzoate + H2O <=> (1R,6R)-6-Hydroxy-2-succinylcyclohexa-2,4-diene-1-carboxylate (R04031, EC 4.2.1.113). Catalysed by o-succinylbenzoate synthase: menC_1 (PEC302110_10940), menC_2 (PEC302110_21670).
(5) 2-Succinylbenzoate <=> 2-Succinylbenzoyl-CoA. ATP + 2-Succinylbenzoate + CoA <=> AMP + Diphosphate + 2-Succinylbenzoyl-CoA (R04030, EC 6.2.1.26). Catalysed by o-succinylbenzoate---CoA ligase: menE (PEC302110_10950).
(6) 2-Succinylbenzoyl-CoA <=> 1,4-Dihydroxy-2-naphthoyl-CoA. 2-Succinylbenzoyl-CoA <=> 1,4-Dihydroxy-2-naphthoyl-CoA + H2O (R07263, EC 4.1.3.36). Catalysed by naphthoate synthase: menB (PEC302110_10930).
(7) 1,4-Dihydroxy-2-naphthoyl-CoA <=> 1,4-Dihydroxy-2-naphthoate. Reaction R07262.
(8) 1,4-Dihydroxy-2-naphthoate + all-trans-Polyprenyl diphosphate <=> Demethylmenaquinol. Reaction R10757.
(9) Demethylmenaquinol <=> Menaquinol. Demethylmenaquinol + S-Adenosyl-L-methionine <=> Menaquinol + S-Adenosyl-L-homocysteine (R09736, EC 2.1.1.163). Catalysed by demethylmenaquinone methyltransferase / 2-methoxy-6-polyprenyl-1,4-benzoquinol methylase: ubiE.

[Shikimate pathway, phosphoenolpyruvate + erythrose-4P => chorismate (module M00022, complete in this genome)]
(1) Phosphoenolpyruvate + D-Erythrose 4-phosphate <=> 2-Dehydro-3-deoxy-D-arabino-heptonate 7-phosphate. Reaction R01826.
(2) 2-Dehydro-3-deoxy-D-arabino-heptonate 7-phosphate <=> 3-Dehydroquinate. 2-Dehydro-3-deoxy-D-arabino-heptonate 7-phosphate <=> 3-Dehydroquinate + Orthophosphate (R03083, EC 4.2.3.4). Catalysed by 3-dehydroquinate synthase: aroB (PEC302110_02820).
(3) 3-Dehydroquinate <=> 3-Dehydroshikimate. 3-Dehydroquinate <=> 3-Dehydroshikimate + H2O (R03084, EC 4.2.1.10). Catalysed by 3-dehydroquinate dehydratase II: aroQ (PEC302110_37220).
(4) 3-Dehydroshikimate <=> Shikimate. Shikimate + NADP+ <=> 3-Dehydroshikimate + NADPH + H+ (R02413, EC 1.1.1.25). Catalysed by shikimate dehydrogenase: aroE (PEC302110_03870).
(5) Shikimate <=> Shikimate 3-phosphate. ATP + Shikimate <=> ADP + Shikimate 3-phosphate (R02412, EC 2.7.1.71). Catalysed by shikimate kinase: aroK (PEC302110_02810), aroL (PEC302110_09760).
(6) Shikimate 3-phosphate <=> 5-O-(1-Carboxyvinyl)-3-phosphoshikimate. Phosphoenolpyruvate + Shikimate 3-phosphate <=> Orthophosphate + 5-O-(1-Carboxyvinyl)-3-phosphoshikimate (R03460, EC 2.5.1.19). Catalysed by 3-phosphoshikimate 1-carboxyvinyltransferase: aroA (PEC302110_17280).
(7) 5-O-(1-Carboxyvinyl)-3-phosphoshikimate <=> Chorismate. 5-O-(1-Carboxyvinyl)-3-phosphoshikimate <=> Chorismate + Orthophosphate (R01714, EC 4.2.3.5). Catalysed by chorismate synthase: aroC (PEC302110_26520).

[Riboflavin biosynthesis, plants and bacteria, GTP => riboflavin/FMN/FAD (module M00125, complete in this genome)]
(1) GTP <=> 2,5-Diamino-6-(5-phospho-D-ribosylamino)pyrimidin-4(3H)-one. GTP + 4 H2O <=> Formate + 2,5-Diamino-6-(5-phospho-D-ribosylamino)pyrimidin-4(3H)-one + 2 Orthophosphate (R00425, EC 3.5.4.25). Catalysed by GTP cyclohydrolase II: ribA (PEC302110_22610).
(2) 2,5-Diamino-6-(5-phospho-D-ribosylamino)pyrimidin-4(3H)-one <=> 5-Amino-6-(5'-phosphoribosylamino)uracil. 2,5-Diamino-6-(5-phospho-D-ribosylamino)pyrimidin-4(3H)-one + H2O <=> 5-Amino-6-(5'-phosphoribosylamino)uracil + Ammonia (R03459, EC 3.5.4.26). Catalysed by diaminohydroxyphosphoribosylaminopyrimidine deaminase / 5-amino-6-(5-phosphoribosylamino)uracil reductase: ribD (PEC302110_10060).
(3) 5-Amino-6-(5'-phosphoribosylamino)uracil <=> 5-Amino-6-(5'-phospho-D-ribitylamino)uracil. 5-Amino-6-(5'-phospho-D-ribitylamino)uracil + NADP+ <=> 5-Amino-6-(5'-phosphoribosylamino)uracil + NADPH + H+ (R03458, EC 1.1.1.193). Catalysed by diaminohydroxyphosphoribosylaminopyrimidine deaminase / 5-amino-6-(5-phosphoribosylamino)uracil reductase: ribD.
(4) 5-Amino-6-(5'-phospho-D-ribitylamino)uracil <=> 5-Amino-6-(1-D-ribitylamino)uracil. 5-Amino-6-(5'-phospho-D-ribitylamino)uracil + H2O <=> 5-Amino-6-(1-D-ribitylamino)uracil + Orthophosphate (R07280, EC 3.1.3.104). Catalysed by FMN hydrolase / 5-amino-6-(5-phospho-D-ribitylamino)uracil phosphatase: yigB (PEC302110_01910).
(5) New starting compound: D-Ribulose 5-phosphate <=> L-3,4-Dihydroxybutan-2-one 4-phosphate. D-Ribulose 5-phosphate <=> L-3,4-Dihydroxybutan-2-one 4-phosphate + Formate (R07281, EC 4.1.99.12). Catalysed by 3,4-dihydroxy 2-butanone 4-phosphate synthase: ribB (PEC302110_07910).
(6) 5-Amino-6-(1-D-ribitylamino)uracil + L-3,4-Dihydroxybutan-2-one 4-phosphate <=> 6,7-Dimethyl-8-(D-ribityl)lumazine. 5-Amino-6-(1-D-ribitylamino)uracil + L-3,4-Dihydroxybutan-2-one 4-phosphate <=> 6,7-Dimethyl-8-(D-ribityl)lumazine + 2 H2O + Orthophosphate (R04457, EC 2.5.1.78). Catalysed by 6,7-dimethyl-8-ribityllumazine synthase: ribE (PEC302110_10070).
(7) 6,7-Dimethyl-8-(D-ribityl)lumazine <=> Riboflavin. Reaction R00066.
(8) Riboflavin <=> FMN. Reaction R00549.
(9) FMN <=> FAD. Reaction R00161.

[Glyoxylate cycle (module M00012, complete in this genome)]
(1) Acetyl-CoA + Oxaloacetate <=> Citrate. Citrate + CoA <=> Acetyl-CoA + H2O + Oxaloacetate (R00351, EC 2.3.3.1). Catalysed by citrate synthase: PEC302110_02620, PEC302110_12110.
(2) Citrate <=> cis-Aconitate. Citrate <=> cis-Aconitate + H2O (R01325, EC 4.2.1.3). Catalysed by aconitate hydratase 2 / 2-methylisocitrate dehydratase: acnB (PEC302110_33090); aconitate hydratase A / 2-methylisocitrate dehydratase: acnA (PEC302110_22640).
(3) cis-Aconitate <=> Isocitrate. Isocitrate <=> cis-Aconitate + H2O (R01900, EC 4.2.1.3). Catalysed by aconitate hydratase 2 / 2-methylisocitrate dehydratase: acnB; aconitate hydratase A / 2-methylisocitrate dehydratase: acnA.
(4) Isocitrate <=> Glyoxylate. Isocitrate <=> Succinate + Glyoxylate (R00479, EC 4.1.3.1). Catalysed by isocitrate/methylisocitrate lyase: aceA (PEC302110_03930).
(5) Acetyl-CoA + Glyoxylate <=> (S)-Malate. (S)-Malate + CoA <=> Acetyl-CoA + H2O + Glyoxylate (R00472, EC 2.3.3.9). Catalysed by malate synthase: aceB (PEC302110_03920).
(6) (S)-Malate <=> Oxaloacetate. (S)-Malate + NAD+ <=> Oxaloacetate + NADH + H+ (R00342, EC 1.1.1.37). Catalysed by malate dehydrogenase: mdh (PEC302110_33600).

[Threonine biosynthesis, aspartate => homoserine => threonine (module M00018, complete in this genome)]
(1) L-Aspartate <=> 4-Phospho-L-aspartate. ATP + L-Aspartate <=> ADP + 4-Phospho-L-aspartate (R00480, EC 2.7.2.4). Catalysed by aspartate kinase: lysC (PEC302110_04040); bifunctional aspartokinase / homoserine dehydrogenase 1: thrA (PEC302110_05320).
(2) 4-Phospho-L-aspartate <=> L-Aspartate 4-semialdehyde. L-Aspartate 4-semialdehyde + Orthophosphate + NADP+ <=> 4-Phospho-L-aspartate + NADPH + H+ (R02291, EC 1.2.1.11). Catalysed by aspartate-semialdehyde dehydrogenase: asd_1 (PEC302110_02190).
(3) L-Aspartate 4-semialdehyde <=> L-Homoserine. L-Homoserine + NAD+ <=> L-Aspartate 4-semialdehyde + NADH + H+ (R01773, EC 1.1.1.3). Catalysed by bifunctional aspartokinase / homoserine dehydrogenase 1: thrA. Alternatively: L-Homoserine + NADP+ <=> L-Aspartate 4-semialdehyde + NADPH + H+ (R01775, EC 1.1.1.3). Catalysed by bifunctional aspartokinase / homoserine dehydrogenase 1: thrA.
(4) L-Homoserine <=> O-Phospho-L-homoserine. ATP + L-Homoserine <=> ADP + O-Phospho-L-homoserine (R01771, EC 2.7.1.39). Catalysed by homoserine kinase: thrB (PEC302110_05330).
(5) O-Phospho-L-homoserine <=> L-Threonine. O-Phospho-L-homoserine + H2O <=> L-Threonine + Orthophosphate (R01466, EC 4.2.3.1). Catalysed by threonine synthase: thrC (PEC302110_05340).

[Tryptophan biosynthesis, chorismate => tryptophan (module M00023, complete in this genome)]
(1) Chorismate <=> Anthranilate. Chorismate + Ammonia <=> Anthranilate + Pyruvate + H2O (R00985, EC 4.1.3.27). Catalysed by anthranilate synthase component II: PEC302110_19970. Alternatively: Chorismate + L-Glutamine <=> Anthranilate + Pyruvate + L-Glutamate (R00986, EC 4.1.3.27). Catalysed by anthranilate synthase component II: PEC302110_19970.
(2) Anthranilate <=> N-(5-Phospho-D-ribosyl)anthranilate. Reaction R01073.
(3) N-(5-Phospho-D-ribosyl)anthranilate <=> 1-(2-Carboxyphenylamino)-1-deoxy-D-ribulose 5-phosphate (R03509, EC 5.3.1.24). Catalysed by indole-3-glycerol phosphate synthase / phosphoribosylanthranilate isomerase: trpCF (PEC302110_19950).
(4) 1-(2-Carboxyphenylamino)-1-deoxy-D-ribulose 5-phosphate <=> Indoleglycerol phosphate. 1-(2-Carboxyphenylamino)-1-deoxy-D-ribulose 5-phosphate <=> Indoleglycerol phosphate + CO2 + H2O (R03508, EC 4.1.1.48). Catalysed by indole-3-glycerol phosphate synthase / phosphoribosylanthranilate isomerase: trpCF.
(5) Indoleglycerol phosphate <=> L-Tryptophan. L-Serine + Indoleglycerol phosphate <=> L-Tryptophan + D-Glyceraldehyde 3-phosphate + H2O (R02722, EC 4.2.1.20). Catalysed by tryptophan synthase alpha chain: trpA (PEC302110_19930).

[Leucine biosynthesis, 2-oxoisovalerate => 2-oxoisocaproate (module M00432, complete in this genome)]
(1) 3-Methyl-2-oxobutanoic acid + Acetyl-CoA <=> alpha-Isopropylmalate. alpha-Isopropylmalate + CoA <=> Acetyl-CoA + 3-Methyl-2-oxobutanoic acid + H2O (R01213, EC 2.3.3.13). Catalysed by 2-isopropylmalate synthase: leuA (PEC302110_05880).
(2) alpha-Isopropylmalate <=> (2R,3S)-3-Isopropylmalate. alpha-Isopropylmalate <=> 2-Isopropylmaleate + H2O (R03968, EC 4.2.1.33). Catalysed by 3-isopropylmalate/(R)-2-methylmalate dehydratase large subunit: leuC (PEC302110_05860); 3-isopropylmalate/(R)-2-methylmalate dehydratase small subunit: leuD (PEC302110_05850). Then: (2R,3S)-3-Isopropylmalate <=> 2-Isopropylmaleate + H2O (R04001, EC 4.2.1.33). Catalysed by 3-isopropylmalate/(R)-2-methylmalate dehydratase large subunit: leuC; 3-isopropylmalate/(R)-2-methylmalate dehydratase small subunit: leuD.
(3) (2R,3S)-3-Isopropylmalate => 4-Methyl-2-oxopentanoate. (2R,3S)-3-Isopropylmalate + NAD+ <=> (2S)-2-Isopropyl-3-oxosuccinate + NADH + H+ (R04426, EC 1.1.1.85). Catalysed by 3-isopropylmalate dehydrogenase: leuB (PEC302110_05870). Then: 4-Methyl-2-oxopentanoate + CO2 <=> (2S)-2-Isopropyl-3-oxosuccinate (R01652). Non-enzymatic.

[dTDP-L-Rha biosynthesis, Glc-1P => dTDP-L-Rha (module M00793, complete in this genome)]
(1) D-Glucose 1-phosphate <=> dTDP-glucose. dTTP + D-Glucose 1-phosphate <=> Diphosphate + dTDP-glucose (R02328, EC 2.7.7.24). Catalysed by glucose-1-phosphate thymidylyltransferase: rfbA (PEC302110_12740).
(2) dTDP-glucose <=> dTDP-4-oxo-6-deoxy-D-glucose. dTDP-glucose <=> dTDP-4-oxo-6-deoxy-D-glucose + H2O (R06513, EC 4.2.1.46). Catalysed by dTDP-glucose 4,6-dehydratase: rffG_1 (PEC302110_01580), rffG_2 (PEC302110_12730).
(3) dTDP-4-oxo-6-deoxy-D-glucose <=> dTDP-4-dehydro-beta-L-rhamnose (R06514, EC 5.1.3.13). Catalysed by dTDP-4-dehydrorhamnose 3,5-epimerase: rfbC (PEC302110_12750).
(4) dTDP-4-dehydro-beta-L-rhamnose <=> dTDP-L-rhamnose. dTDP-L-rhamnose + NADP+ <=> dTDP-4-dehydro-beta-L-rhamnose + NADPH + H+ (R02777, EC 1.1.1.133). Catalysed by dTDP-4-dehydrorhamnose reductase: rfbD (PEC302110_12760).

[Phenylalanine biosynthesis, chorismate => phenylpyruvate => phenylalanine (module M00024, complete in this genome)]
(1) Chorismate <=> Prephenate (R01715, EC 5.4.99.5). Catalysed by chorismate mutase / prephenate dehydratase: pheA (PEC302110_29460); chorismate mutase / prephenate dehydrogenase: tyrA (PEC302110_29470).
(2) Prephenate <=> Phenylpyruvate. Prephenate <=> Phenylpyruvate + H2O + CO2 (R01373, EC 4.2.1.51). Catalysed by chorismate mutase / prephenate dehydratase: pheA.
(3) Phenylpyruvate <=> L-Phenylalanine. L-Phenylalanine + 2-Oxoglutarate <=> Phenylpyruvate + L-Glutamate (R00694, EC 2.6.1.1, 2.6.1.57). Catalysed by aspartate aminotransferase: PEC302110_17830; aromatic-amino-acid transaminase: tyrB (PEC302110_32530).

[Pantothenate biosynthesis, valine/L-aspartate => pantothenate (module M00119, complete in this genome)]
(1) L-Valine <=> 3-Methyl-2-oxobutanoic acid. Reaction R01214.
(2) 3-Methyl-2-oxobutanoic acid <=> 2-Dehydropantoate. 5,10-Methylenetetrahydrofolate + 3-Methyl-2-oxobutanoic acid + H2O <=> Tetrahydrofolate + 2-Dehydropantoate (R01226, EC 2.1.2.11). Catalysed by 3-methyl-2-oxobutanoate hydroxymethyltransferase: panB (PEC302110_29120).
(3) 2-Dehydropantoate <=> (R)-Pantoate. Reaction R02472.
(4) New starting compound: L-Aspartate <=> beta-Alanine. L-Aspartate <=> beta-Alanine + CO2 (R00489, EC 4.1.1.11). Catalysed by aspartate 1-decarboxylase: panD (PEC302110_29140).
(5) (R)-Pantoate + beta-Alanine <=> Pantothenate. ATP + (R)-Pantoate + beta-Alanine <=> AMP + Diphosphate + Pantothenate (R02473, EC 6.3.2.1). Catalysed by pantoate--beta-alanine ligase: panC (PEC302110_29130).

[C10-C20 isoprenoid biosynthesis, bacteria (module M00364, complete in this genome)]
(1) Dimethylallyl diphosphate + Isopentenyl diphosphate <=> Geranyl diphosphate. Dimethylallyl diphosphate + Isopentenyl diphosphate <=> Diphosphate + Geranyl diphosphate (R01658, EC 2.5.1.1). Catalysed by farnesyl diphosphate synthase: ispA (PEC302110_10110).
(2) Geranyl diphosphate + Isopentenyl diphosphate <=> trans,trans-Farnesyl diphosphate. Geranyl diphosphate + Isopentenyl diphosphate <=> Diphosphate + trans,trans-Farnesyl diphosphate (R02003, EC 2.5.1.10). Catalysed by farnesyl diphosphate synthase: ispA.
(3) trans,trans-Farnesyl diphosphate + Isopentenyl diphosphate <=> Geranylgeranyl diphosphate. Reaction R02061.

[Lysine biosynthesis, DAP aminotransferase pathway, aspartate => lysine (module M00527, partly present)]
(1) L-Aspartate <=> 4-Phospho-L-aspartate. Reaction R00480 (lysC, thrA), as in step 1 of module M00018.
(2) 4-Phospho-L-aspartate <=> L-Aspartate 4-semialdehyde. Reaction R02291 (asd_1), as in step 2 of module M00018.
(3) L-Aspartate 4-semialdehyde <=> (2S,4S)-4-Hydroxy-2,3,4,5-tetrahydrodipicolinate. Reaction R10147.
(4) (2S,4S)-4-Hydroxy-2,3,4,5-tetrahydrodipicolinate <=> 2,3,4,5-Tetrahydrodipicolinate. 2,3,4,5-Tetrahydrodipicolinate + NAD+ + H2O <=> (2S,4S)-4-Hydroxy-2,3,4,5-tetrahydrodipicolinate + NADH + H+ (R04198, EC 1.17.1.8). Catalysed by 4-hydroxy-tetrahydrodipicolinate reductase: dapB (PEC302110_05510). Alternatively: 2,3,4,5-Tetrahydrodipicolinate + NADP+ + H2O <=> (2S,4S)-4-Hydroxy-2,3,4,5-tetrahydrodipicolinate + NADPH + H+ (R04199, EC 1.17.1.8). Catalysed by 4-hydroxy-tetrahydrodipicolinate reductase: dapB.
(5) 2,3,4,5-Tetrahydrodipicolinate <=> LL-2,6-Diaminoheptanedioate. Reaction R07613.
(6) LL-2,6-Diaminoheptanedioate <=> meso-2,6-Diaminoheptanedioate (R02735, EC 5.1.1.7). Catalysed by diaminopimelate epimerase: dapF (PEC302110_01880).
(7) meso-2,6-Diaminoheptanedioate <=> L-Lysine. meso-2,6-Diaminoheptanedioate <=> L-Lysine + CO2 (R00451, EC 4.1.1.20). Catalysed by diaminopimelate decarboxylase: lysA (PEC302110_32360).

[Ornithine-ammonia cycle (module M00978, partly present)]
(1) Ammonia <=> L-Glutamine. ATP + L-Glutamate + Ammonia <=> ADP + Orthophosphate + L-Glutamine (R00253, EC 6.3.1.2). Catalysed by glutamine synthetase: glnA (PEC302110_40400).
(2) L-Glutamine <=> Carbamoyl phosphate. 2 ATP + L-Glutamine + HCO3- + H2O <=> 2 ADP + Orthophosphate + L-Glutamate + Carbamoyl phosphate (R00575, EC 6.3.5.5). Catalysed by carbamoyl-phosphate synthase large subunit: carB (PEC302110_05540); carbamoyl-phosphate synthase small subunit: carA (PEC302110_05530).
(3) Carbamoyl phosphate <=> L-Citrulline. Carbamoyl phosphate + L-Ornithine <=> Orthophosphate + L-Citrulline (R01398, EC 2.1.3.3). Catalysed by ornithine carbamoyltransferase: argF (PEC302110_36010).
(4) L-Citrulline <=> N-(L-Arginino)succinate. ATP + L-Citrulline + L-Aspartate <=> AMP + Diphosphate + N-(L-Arginino)succinate (R01954, EC 6.3.4.5). Catalysed by argininosuccinate synthase: argG (PEC302110_39650).
(5) N-(L-Arginino)succinate <=> L-Arginine. N-(L-Arginino)succinate <=> Fumarate + L-Arginine (R01086, EC 4.3.2.1). Catalysed by argininosuccinate lyase: argH (PEC302110_37940).
(6) L-Arginine <=> CO2 + Ammonia. Reaction R13308.

[Trehalose biosynthesis, D-glucose-1P => trehalose (module M00565, partly present)]
(1) D-Glucose 1-phosphate <=> ADP-glucose. ATP + D-Glucose 1-phosphate <=> Diphosphate + ADP-glucose (R00948, EC 2.7.7.27). Catalysed by glucose-1-phosphate adenylyltransferase: glgC (PEC302110_02240).
(2) ADP-glucose <=> Amylose. ADP-glucose + Amylose <=> ADP + Amylose (R02421, EC 2.4.1.21). Catalysed by starch synthase: glgA (PEC302110_02250).
(3) Amylose <=> Starch (R02110, EC 2.4.1.18). Catalysed by 1,4-alpha-glucan branching enzyme: glgB (PEC302110_02220).
(4) Starch <=> Maltodextrin. Reaction R11261.
(5) Maltodextrin <=> 1-alpha-D-[(1->4)-alpha-D-Glucosyl](n-1)-alpha-D-glucopyranoside. Reaction R01824.
(6) 1-alpha-D-[(1->4)-alpha-D-Glucosyl](n-1)-alpha-D-glucopyranoside <=> alpha,alpha-Trehalose. Reaction R11256.

[Further reactions]
  3-Oxo-OPC8-CoA <=> OPC6-CoA. OPC6-CoA + Acetyl-CoA <=> CoA + 3-Oxo-OPC8-CoA (R07891, EC 2.3.1.16). Catalysed by acetyl-CoA acyltransferase: fadI (PEC302110_26630), fadA (PEC302110_37800).
  3-Oxo-OPC6-CoA <=> OPC4-CoA. OPC4-CoA + Acetyl-CoA <=> CoA + 3-Oxo-OPC6-CoA (R07895, EC 2.3.1.16). Catalysed by acetyl-CoA acyltransferase: fadI, fadA.
  3-Oxo-OPC4-CoA <=> (+)-7-Isojasmonic acid CoA. (+)-7-Isojasmonic acid CoA + Acetyl-CoA <=> CoA + 3-Oxo-OPC4-CoA (R07899, EC 2.3.1.16). Catalysed by acetyl-CoA acyltransferase: fadI, fadA.
  Acetyl-CoA <=> Acetoacetyl-CoA. 2 Acetyl-CoA <=> CoA + Acetoacetyl-CoA (R00238, EC 2.3.1.16). Catalysed by acetyl-CoA acyltransferase: fadI, fadA.
  Hydroxypyruvate <=> D-Glycerate. D-Glycerate + NAD+ <=> Hydroxypyruvate + NADH + H+ (R01388, EC 1.1.1.81). Catalysed by glyoxylate/hydroxypyruvate/2-ketogluconate reductase: ghrB (PEC302110_39900).
  Hydroxypyruvate <=> D-Glycerate. D-Glycerate + NADP+ <=> Hydroxypyruvate + NADPH + H+ (R01392, EC 1.1.1.79, 1.1.1.81). Catalysed by glyoxylate/hydroxypyruvate/2-ketogluconate reductase: ghrB.
  Glycine <=> Ammonia. Glycine + Tetrahydrofolate + NAD+ <=> 5,10-Methylenetetrahydrofolate + Ammonia + CO2 + NADH + H+ (R01221, EC 1.4.1.27). Catalysed by glycine cleavage system P protein (glycine dehydrogenase): gcvP (PEC302110_06530); dihydrolipoyl dehydrogenase: lpdA (PEC302110_33210); glycine cleavage system T protein (aminomethyltransferase): gcvT (PEC302110_06510); glycine cleavage system H protein: gcvH (PEC302110_06520).
  3,4-Dihydroxy-L-phenylalanine <=> 4,5-seco-Dopa. 3,4-Dihydroxy-L-phenylalanine + Oxygen <=> 4,5-seco-Dopa (R08836, EC 1.13.11.-). Catalysed by 4,5-DOPA dioxygenase extradiol: ygiD (PEC302110_36580).
  D-Fructose 6-phosphate <=> D-Mannose 6-phosphate. D-Mannose 6-phosphate <=> D-Fructose 6-phosphate (R00772, EC 5.3.1.8). Catalysed by mannose-6-phosphate isomerase: manA (PEC302110_20320).
  Anthraniloyl-CoA <=> 2-Methylquinolin-4-ol. Anthraniloyl-CoA + 2 Malonyl-CoA <=> 2-Methylquinolin-4-ol + 3 CO2 + 3 CoA (R12049, EC 2.3.1.-). Catalysed by acyl carrier protein: acpP (PEC302110_24060).
  Indoleglycerol phosphate <=> Indole. Indoleglycerol phosphate <=> Indole + D-Glyceraldehyde 3-phosphate (R02340, EC 4.2.1.20). Catalysed by tryptophan synthase alpha chain: trpA.
  L-Methionine <=> S-Adenosyl-L-methionine. Orthophosphate + Diphosphate + S-Adenosyl-L-methionine <=> ATP + L-Methionine + H2O (R00177, EC 2.5.1.6). Catalysed by S-adenosylmethionine synthetase: metK (PEC302110_05040).
  L-4-Hydroxyphenylglycine + L-Arginine + L-Serine <=> Nocardicin G. 5 ATP + 3 L-4-Hydroxyphenylglycine + L-Arginine + L-Serine + H2O <=> 5 AMP + 5 Diphosphate + Nocardicin G + L-4-Hydroxyphenylglycyl-L-arginine (R10880). Catalysed by MbtH protein: mbtH (PEC302110_29320).
  Prephenate <=> L-Arogenate. Oxaloacetate + L-Arogenate <=> L-Aspartate + Prephenate (R01731, EC 2.6.1.57). Catalysed by aromatic-amino-acid transaminase: tyrB.
  (S)-beta-Tyrosyl-[pcp] <=> 3-(4-Hydroxyphenyl)-3-oxopropanoyl-[pcp] (R11369). Catalysed by PLP-dependent transaminase: PEC302110_20890.
  L-Arogenate <=> L-Phenylalanine. L-Arogenate <=> L-Phenylalanine + H2O + CO2 (R00691, EC 4.2.1.51). Catalysed by chorismate mutase / prephenate dehydratase: pheA.
  O-Acetyl-L-serine + Hydrogen sulfide <=> L-Cysteine. O-Acetyl-L-serine + Hydrogen sulfide <=> L-Cysteine + Acetate (R00897, EC 2.5.1.47). Catalysed by cysteine synthase: PEC302110_10360.
  L-Glutamate + L-Cysteine => gamma-L-Glutamyl-L-cysteine. ATP + L-Glutamate + L-Cysteine <=> ADP + Orthophosphate + gamma-L-Glutamyl-L-cysteine (R00894, EC 6.3.2.2). Catalysed by glutamate---cysteine ligase: gshA (PEC302110_29590).
